Transport, Endoplasmic Reticular in Homo sapiens
Subsystem of SNB_75_Zielinski_2017_core (PhysiCelldFBA/dfba_sbml_models), a genome-scale metabolic model of Homo sapiens. It holds 11 reactions.
The model file names no subsystems; reactions are grouped by the subsystem or pathway that their identifiers have in BiGG, VMH, KEGG or MetaCyc, so a group may be only a fragment of its pathway.

1. CO2 endoplasmic reticular transport via diffusion (CO2ter)
   CO2 [cytosol] <-> CO2 [endoplasmic reticulum]

2. COA transporter, endoplasmic reticulum (COAtr)
   Coenzyme A [cytosol] <-> Coenzyme A [endoplasmic reticulum]

3. FADH2 transporter, endoplasmic reticulum (FADH2tru)
   Flavin adenine dinucleotide reduced [cytosol] -> Flavin adenine dinucleotide reduced [endoplasmic reticulum]

4. FAD transporter, endoplasmic reticulum (FADtru)
   Flavin adenine dinucleotide oxidized [endoplasmic reticulum] -> Flavin adenine dinucleotide oxidized [cytosol]

5. FOR transporter, endoplasmic reticulum (FORtr)
   Formate [cytosol] <-> Formate [endoplasmic reticulum]

6. H2O endoplasmic reticulum transport (H2Oter)
   H2O [cytosol] <-> H2O [endoplasmic reticulum]

7. H transporter, endoplasmic reticulum (Htr)
   H+ [cytosol] <-> H+ [endoplasmic reticulum]

8. NADPH transporter, endoplasmic reticulum (NADPHtru)
   Nicotinamide adenine dinucleotide phosphate - reduced [cytosol] -> Nicotinamide adenine dinucleotide phosphate - reduced [endoplasmic reticulum]

9. NADP transporter, endoplasmic reticulum (NADPtru)
   Nicotinamide adenine dinucleotide phosphate [endoplasmic reticulum] -> Nicotinamide adenine dinucleotide phosphate [cytosol]

10. O2  transport, endoplasmic reticulum (O2ter)
   O2 [cytosol] <-> O2 [endoplasmic reticulum]

11. Diphosphate transporter, endoplasmic reticulum (PPItr)
   Diphosphate [cytosol] <-> Diphosphate [endoplasmic reticulum]